Path2Models BMID000000141721: Pyrimidine metabolism
Organism: Thermoanaerobacter sp. (strain X513)
80 reactions and 65 genes.
The model assigns no subsystems; reactions are grouped by the KEGG pathway of their KEGG reaction, so a group may be only a fragment of its pathway. Arrows are two-way because the pipeline did not curate directions.

- UDP + ADP <=> ATP + UMP(2-) in the intracellular. ATP:UMP phosphotransferase (EC 2.7.4.14, 2.7.4.22, 2.7.4.25, 2.7.4.4), encoded by Thet_1241 or Thet_1296 or MetaCyc_GHR1_1284_MONOMER or MetaCyc_GHR1_1339_MONOMER. KEGG R00158.
- uracil + 5-phosphoribosyl diphosphate <=> diphosphate(3-) + UMP(2-) in the intracellular. UMP:diphosphate phospho-alpha-D-ribosyltransferase (EC 2.4.2.9), encoded by Thet_0134 or Thet_1118 or MetaCyc_GHR1_148_MONOMER or MetaCyc_GHR1_1158_MONOMER. KEGG R00966.
- orotate + 5-phosphoribosyl diphosphate <=> diphosphate(3-) + orotidine 5'-phosphate(3-) in the intracellular. Orotidine-5'-phosphate:diphosphate phospho-alpha-D-ribosyl-transferase (EC 2.4.2.10), encoded by Thet_1124 or MetaCyc_GHR1_1164_MONOMER. KEGG R01870.
- H(+) + orotidine 5'-phosphate(3-) <=> CO(2) + UMP(2-) in the intracellular. orotidine-5'-phosphate carboxy-lyase (UMP-forming) (EC 4.1.1.23), encoded by Thet_1121 or MetaCyc_GHR1_1161_MONOMER. KEGG R00965.
- 2 H(+) + H2O + N-carbamoyl-beta-alaninate <=> CO(2) + beta-alanine zwitterion + NH4(+) in the intracellular. N-Carbamoyl-beta-alanine amidohydrolase (EC 3.5.1.6), no gene assigned. KEGG R00905.
- 2 H(+) + CTP(3-) + ADP + phosphate <=> UTP (3-) + NH4(+) + ATP in the intracellular. UTP:ammonia ligase (ADP-forming) (EC 6.3.4.2), encoded by Thet_2353. KEGG R00571.
- H(+) + H2O + cytidine <=> NH4(+) + uridine in the intracellular. Cytidine aminohydrolase (EC 3.5.4.5), encoded by Thet_0453 or MetaCyc_GHR1_467_MONOMER. KEGG R01878.
- H(+) + H2O + dCMP(2-) <=> NH4(+) + dUMP in the intracellular. dCMP aminohydrolase (EC 3.5.4.12, 3.5.4.14), encoded by Thet_0135. KEGG R01663.
- H2O + dUTP(3-) <=> H(+) + diphosphate(3-) + dUMP in the intracellular. dUTP nucleotidohydrolase (EC 3.6.1.19, 3.6.1.23), encoded by Thet_1264 or Thet_0606 or MetaCyc_GHR1_1307_MONOMER. KEGG R02100.
- dUDP + ADP <=> dUMP + ATP in the intracellular. ATP:dUMP phosphotransferase (EC 2.7.4.14, 2.7.4.22, 2.7.4.25, 2.7.4.4, 2.7.4.9, 2.7.4.-), encoded by Thet_0088. KEGG R02098.
- H(+) + dUMP + ADP <=> ATP + 2'-deoxyuridine in the intracellular. ATP:deoxyuridine 5'-phosphotransferase (EC 2.7.1.21, 2.7.1.76), encoded by Thet_0126 or MetaCyc_GHR1_140_MONOMER. KEGG R02099.
- H(+) + H2O + 2'-deoxycytidine <=> NH4(+) + 2'-deoxyuridine in the intracellular. Deoxycytidine aminohydrolase (EC 3.5.4.14, 3.5.4.5), encoded by Thet_0453. KEGG R02485.
- 2'-deoxyuridine + phosphate <=> uracil + 2-deoxy-alpha-D-ribose 1-phosphate(2-) in the intracellular. deoxyuridine:orthophosphate 2-deoxy-D-ribosyltransferase (EC 2.4.2.1, 2.4.2.2, 2.4.2.23, 2.4.2.4), encoded by Thet_1588 or MetaCyc_GHR1_469_MONOMER. KEGG R02484.
- thymidine + phosphate <=> thymine + 2-deoxy-alpha-D-ribose 1-phosphate(2-) in the intracellular. thymidine:phosphate deoxy-alpha-D-ribosyltransferase (EC 2.4.2.2, 2.4.2.4), encoded by MetaCyc_GHR1_469_MONOMER. KEGG R01570.
- H(+) + thymine + NADPH <=> NADP(+) + 5,6-dihydrothymine in the intracellular. 5,6-Dihydrothymine:NADP+ oxidoreductase (EC 1.3.1.2), no gene assigned. KEGG R01415.
- H2O + 5,6-dihydrothymine <=> H(+) + 3-ureido-isobutyrate in the intracellular. 5,6-Dihydrothymine amidohydrolase (EC 3.5.2.2), encoded by MetaCyc_GHR1_482_MONOMER or MetaCyc_GHR1_1013_MONOMER. KEGG R03055.
- H(+) + thioredoxin disulfide + NADPH <=> thioredoxin + NADP(+) in the intracellular. NADPH:oxidized-thioredoxin oxidoreductase (EC 1.6.4.5, 1.8.1.9), encoded by Thet_0082 or Thet_1993 or MetaCyc_GHR1_2047_MONOMER. KEGG R02016.
- H(+) + uracil + NADPH <=> NADP(+) + 5,6-dihydrouracil in the intracellular. 5,6-Dihydrouracil:NADP+ oxidoreductase (EC 1.3.1.1, 1.3.1.2), no gene assigned. KEGG R00978.
- H2O + 5,6-dihydrouracil <=> H(+) + N-carbamoyl-beta-alaninate in the intracellular. 5,6-Dihydrouracil amidohydrolase (EC 3.5.2.2), encoded by MetaCyc_GHR1_482_MONOMER or MetaCyc_GHR1_1013_MONOMER. KEGG R02269.
- H(+) + (6R)-5,10-methylenetetrahydrofolate + dUMP + NADPH <=> dTMP + NADP(+) + (6S)-5,6,7,8-tetrahydrofolate in the intracellular. 5,10-methylenetetrahydrofolate,NADPH:dUMP C-methyltransferase (EC 2.1.1.148), encoded by MetaCyc_GHR1_2051_MONOMER. KEGG R06613.
- dTDP + ADP <=> dTMP + ATP in the intracellular. ATP:dTMP phosphotransferase (EC 2.7.4.12, 2.7.4.9), encoded by Thet_0088 or MetaCyc_GHR1_102_MONOMER. KEGG R02094.
- H2O + dTMP <=> thymidine + phosphate in the intracellular. Thymidylate 5'-phosphohydrolase (EC 3.1.3.35, 3.1.3.5), encoded by Thet_1317. KEGG R01569.
- H(+) + dTMP + ADP <=> ATP + thymidine in the intracellular. ATP:thymidine 5'-phosphotransferase (EC 2.7.1.21), encoded by Thet_0126 or MetaCyc_GHR1_140_MONOMER. KEGG R01567.
- (6R)-5,10-methylenetetrahydrofolate + dUMP <=> dTMP + dihydrofolate(2-) in the intracellular. 5,10-Methylenetetrahydrofolate:dUMP C-methyltransferase (EC 2.1.1.45), no gene assigned. KEGG R02101.
- thioredoxin + UDP <=> thioredoxin disulfide + H2O + dUDP in the intracellular. 2'-Deoxyuridine 5'-diphosphate:oxidized-thioredoxin 2'-oxidoreductase (EC 1.17.4.1), encoded by Thet_2095 or MetaCyc_GHR1_2163_MONOMER. KEGG R02018.
- 2 H(+) + dUDP + UMP(2-) <=> uridine + dUTP(3-) in the intracellular. dUTP:uridine 5'-phosphotransferase (EC 2.7.1.48), encoded by Thet_1617. KEGG R02332.
- 2 H(+) + CMP + dUDP <=> cytidine + dUTP(3-) in the intracellular. dUTP:cytidine 5'-phosphotransferase (EC 2.7.1.48), encoded by Thet_1617. KEGG R02372.
- H(+) + CMP + ADP <=> ATP + cytidine in the intracellular. ATP:cytidine 5'-phosphotransferase (EC 2.7.1.-, 2.7.1.48, 2.7.1.76), encoded by Thet_1617. KEGG R00513.
- 2 H(+) + UDP + CMP <=> UTP (3-) + cytidine in the intracellular. UTP:cytidine 5'-phosphotransferase (EC 2.7.1.48), encoded by Thet_1617. KEGG R00516.
- H(+) + cytidine + GTP <=> H(+) + GDP(2-) + CMP in the intracellular. GTP:cytidine 5'-phosphotransferase (EC 2.7.1.-, 2.7.1.48), encoded by Thet_1617. KEGG R00517.
- H(+) + uridine + GTP <=> H(+) + GDP(2-) + UMP(2-) in the intracellular. GTP:uridine 5'-phosphotransferase (EC 2.7.1.48), encoded by Thet_1617. KEGG R00968.
- H(+) + ADP + UMP(2-) <=> uridine + ATP in the intracellular. ATP:uridine 5'-phosphotransferase (EC 2.7.1.48), encoded by Thet_1617. KEGG R00964.
- 2 H(+) + UDP + UMP(2-) <=> UTP (3-) + uridine in the intracellular. UTP:uridine 5'-phosphotransferase (EC 2.7.1.48), encoded by Thet_1617. KEGG R00967.
- 2 H(+) + UMP(2-) + IDP <=> uridine + ITP(3-) in the intracellular. ITP:uridine 5'-phosphotransferase (EC 2.7.1.48), encoded by Thet_1617. KEGG R00970.
- 2 H(+) + CMP + IDP <=> cytidine + ITP(3-) in the intracellular. ITP:cytidine 5'-phosphotransferase (EC 2.7.1.48), encoded by Thet_1617. KEGG R00962.
- H(+) + CMP + dADP <=> dATP + cytidine in the intracellular. dATP:cytidine 5'-phosphotransferase (EC 2.7.1.48), encoded by Thet_1617. KEGG R01548.
- 2 H(+) + CMP + dGDP <=> cytidine + dGTP(3-) in the intracellular. dGTP:cytidine 5'-phosphotransferase (EC 2.7.1.48), encoded by Thet_1617. KEGG R02091.
- 2 H(+) + dTDP + CMP <=> cytidine + dTTP(3-) in the intracellular. dTTP:cytidine 5'-phosphotransferase (EC 2.7.1.48), encoded by Thet_1617. KEGG R02096.
- 2 H(+) + CMP + dCDP <=> cytidine + dCTP(3-) in the intracellular. dCTP:cytidine 5'-phosphotransferase (EC 2.7.1.48), encoded by Thet_1617. KEGG R02371.
- H2O + CMP <=> cytidine + phosphate in the intracellular. Cytidine-5'-monophosphate phosphohydrolase (EC 3.1.3.1, 3.1.3.2, 3.1.3.5), encoded by Thet_1317. KEGG R00511.
- cytidine + phosphate <=> alpha-D-ribose 1-phosphate(2-) + cytosine in the intracellular. Cytidine:orthophosphate alpha-D-ribosyltransferase (EC 2.4.2.2), encoded by Thet_0455. KEGG R02296.
- H2O + cytidine <=> beta-D-ribose + cytosine in the intracellular. Cytidine ribohydrolase (EC 3.2.2.1, 3.2.2.3, 3.2.2.8), encoded by Thet_0455. KEGG R02137.
- H(+) + H2O + cytosine <=> NH4(+) + uracil in the intracellular. Cytosine aminohydrolase (EC 3.5.4.1), no gene assigned. KEGG R00974.
- H(+) + H2O + dCTP(3-) <=> NH4(+) + dUTP(3-) in the intracellular. dCTP aminohydrolase (EC 3.5.4.13, 3.5.4.14), encoded by MetaCyc_GHR1_1307_MONOMER. KEGG R02325.
- thioredoxin disulfide + H2O + dUTP(3-) <=> UTP (3-) + thioredoxin in the intracellular. 2'-Deoxyuridine 5'-triphosphate:oxydized-thioredoxin 2'-oxidoreductase (EC 1.17.4.2), encoded by Thet_1768. KEGG R02023.
- thioredoxin + CTP(3-) <=> thioredoxin disulfide + H2O + dCTP(3-) in the intracellular. 2'-Deoxyuridine 5'-triphosphate:oxydized-thioredoxin 2'-oxidoreductase (EC 1.17.4.2), encoded by Thet_1768. KEGG R02022.
- 2 H(+) + dCDP + UMP(2-) <=> uridine + dCTP(3-) in the intracellular. dCTP:uridine 5'-phosphotransferase (EC 2.7.1.48), encoded by Thet_1617. KEGG R02327.
- H(+) + ATP + dCDP <=> dCTP(3-) + ADP in the intracellular. ATP:dCDP phosphotransferase (EC 2.7.4.6), encoded by Thet_0706 or MetaCyc_GHR1_734_MONOMER. KEGG R02326.
- diphosphate(3-) + DNA <=> dCTP(3-) + DNA in the intracellular. Deoxycytidine triphosphate:DNA deoxynucleotidyltransferase (DNA-directed) (EC 2.7.7.7), encoded by Thet_0002 or Thet_0034 or Thet_0091 or Thet_0779 or Thet_0844 or Thet_1250 or Thet_1718. KEGG R00377.
- diphosphate(3-) + DNA <=> dTTP(3-) + DNA in the intracellular. deoxythymidine triphosphate:DNA deoxynucleotidyltransferase (DNA-directed) (EC 2.7.7.7), encoded by Thet_0002 or Thet_0034 or Thet_0091 or Thet_0779 or Thet_0844 or Thet_1250 or Thet_1718. KEGG R00378.
- 2 H(+) + dTDP + UMP(2-) <=> uridine + dTTP(3-) in the intracellular. dTTP:uridine 5'-phosphotransferase (EC 2.7.1.48), encoded by Thet_1617. KEGG R02097.
- H(+) + dTDP + ATP <=> dTTP(3-) + ADP in the intracellular. ATP:dTDP phosphotransferase (EC 2.7.4.6), encoded by Thet_0706 or MetaCyc_GHR1_734_MONOMER. KEGG R02093.
- H(+) + dADP + UMP(2-) <=> dATP + uridine in the intracellular. dATP:uridine 5'-phosphotransferase (EC 2.7.1.48), encoded by Thet_1617. KEGG R01549.
- 2 H(+) + dGDP + UMP(2-) <=> uridine + dGTP(3-) in the intracellular. dGTP:uridine 5'-phosphotransferase (EC 2.7.1.48), encoded by Thet_1617. KEGG R01880.
- H2O + UMP(2-) <=> uridine + phosphate in the intracellular. Uridine 5'-monophosphate phosphohydrolase (EC 3.1.3.1, 3.1.3.2, 3.1.3.25, 3.1.3.31, 3.1.3.5, 3.1.4.16), encoded by Thet_1317. KEGG R00963.
- uridine + phosphate <=> uracil + alpha-D-ribose 1-phosphate(2-) in the intracellular. Uridine:phosphate alpha-D-ribosyltransferase (EC 2.4.2.2, 2.4.2.3), encoded by MetaCyc_GHR1_469_MONOMER. KEGG R01876.
- H2O + pseudouridine 5'-phosphate(2-) <=> uracil + D-ribose 5-phosphate in the intracellular. uracil hydro-lyase (adding D-ribose 5-phosphate;pseudouridine-5'-phosphate-forming) (EC 3.2.-.-, 4.2.1.70), encoded by Thet_0301. KEGG R01055.
- thioredoxin + CDP <=> thioredoxin disulfide + H2O + dCDP in the intracellular. 2'-Deoxycytidine diphosphate:oxidized-thioredoxin 2'-oxidoreductase (EC 1.17.4.1), encoded by Thet_2095. KEGG R02024.
- dCDP + ADP <=> dCMP(2-) + ATP in the intracellular. ATP:dCMP phosphotransferase (EC 2.7.4.14, 2.7.4.25, 2.7.4.-), encoded by Thet_1296 or MetaCyc_GHR1_1339_MONOMER. KEGG R01665.
- H2O + dCMP(2-) <=> 2'-deoxycytidine + phosphate in the intracellular. 2'-Deoxycytidine 5'-monophosphate phosphohydrolase (EC 3.1.3.-, 3.1.3.5), encoded by Thet_1317. KEGG R01664.
- H2O + dCDP <=> H(+) + dCMP(2-) + phosphate in the intracellular. dCDP nucleotidohydrolase (EC 3.6.1.12, 3.6.1.15, 3.6.1.19, 3.6.1.6, 3.6.1.9), encoded by Thet_1296. KEGG R01667.
- diphosphate(3-) + A 3'-phosphopolynucleotide <=> UTP (3-) + A 3'-phosphopolynucleotide in the intracellular. UTP:RNA uridylyltransferase (EC 2.7.7.48, 2.7.7.52, 2.7.7.6), encoded by Thet_1140 or Thet_2021 or Thet_2056 or Thet_2057. KEGG R00443.
- UDP + A 3'-phosphopolynucleotide <=> A 3'-phosphopolynucleotide + phosphate in the intracellular. polyribonucleotide:phosphate uridylyltransferase (EC 2.7.7.8), encoded by Thet_1261. KEGG R00438.
- A 3'-phosphopolynucleotide + CTP(3-) <=> diphosphate(3-) + A 3'-phosphopolynucleotide in the intracellular. CTP:RNA cytidylyltransferase (DNA-directed) (EC 2.7.7.48, 2.7.7.6), encoded by Thet_1140 or Thet_2021 or Thet_2056 or Thet_2057. KEGG R00442.
- CDP + A 3'-phosphopolynucleotide <=> A 3'-phosphopolynucleotide + phosphate in the intracellular. polyribonucleotide:phosphate cytidylyltransferase (EC 2.7.7.8), encoded by Thet_1261. KEGG R00440.
- H(+) + diphosphate(3-) + UMP(2-) <=> UTP (3-) + H2O in the intracellular. Uridine triphosphate pyrophosphohydrolase (EC 3.1.3.31, 3.1.4.1, 3.6.1.19, 3.6.1.23, 3.6.1.8, 3.6.1.9), encoded by Thet_0606. KEGG R00662.
- H(+) + UDP + ATP <=> UTP (3-) + ADP in the intracellular. ATP:UDP phosphotransferase (EC 2.7.4.6), encoded by Thet_0706 or MetaCyc_GHR1_734_MONOMER. KEGG R00156.
- 2 H(+) + CTP(3-) + ADP + L-glutamate + phosphate <=> UTP (3-) + H2O + ATP + L-glutamine zwitterion in the intracellular. UTP:L-glutamine amido-ligase (ADP-forming) (EC 6.3.4.2), encoded by Thet_2353 or MetaCyc_GHR1_2425_MONOMER. KEGG R00573.
- H2O + 2 ATP + L-glutamine zwitterion + bicarbonate <=> 2 H(+) + carbamoyl phosphate(2-) + 2 ADP + L-glutamate + phosphate in the intracellular. hydrogen-carbonate:L-glutamine amido-ligase (ADP-forming, carbamate-phosphorylating) (EC 6.3.5.5), encoded by Thet_2263 or Thet_2264 or MetaCyc_GHR1_2335_MONOMER or MetaCyc_GHR1_2336_MONOMER. KEGG R00575.
- H(+) + N-carbamoyl-L-aspartate(2-) + phosphate <=> carbamoyl phosphate(2-) + L-aspartate(1-) in the intracellular. carbamoyl-phosphate:L-aspartate carbamoyltransferase (EC 2.1.3.2), encoded by Thet_1119 or MetaCyc_GHR1_1159_MONOMER. KEGG R01397.
- H(+) + ATP + dUDP <=> dUTP(3-) + ADP in the intracellular. ATP:dUDP phosphotransferase (EC 2.7.4.6), encoded by Thet_0706. KEGG R02331.
- orotate + succinate(2-) <=> (S)-dihydroorotate + fumarate(2-) in the intracellular. (S)-dihydroorotate:fumarate oxidoreductase (EC 1.3.98.1), encoded by Thet_1123 or MetaCyc_GHR1_1163_MONOMER. KEGG R01867.
- H2O + (S)-dihydroorotate <=> H(+) + N-carbamoyl-L-aspartate(2-) in the intracellular. (S)-dihydroorotate amidohydrolase (EC 3.5.2.3), encoded by Thet_1120 or MetaCyc_GHR1_1160_MONOMER. KEGG R01993.
- orotate + a quinol <=> a quinone + (S)-dihydroorotate in the intracellular. (S)-dihydroorotate:quinone oxidoreductase (EC 1.3.5.2), encoded by Thet_1123. KEGG R01868.
- H(+) + NADH(2-) + orotate <=> (S)-dihydroorotate + NAD(+) in the intracellular. (S)-dihydroorotate:NAD+ oxidoreductase (EC 1.3.1.14, 1.3.3.2, 1.3.99.11), encoded by Thet_1123 or MetaCyc_GHR1_1163_MONOMER. KEGG R01869.
- H(+) + CDP + ATP <=> CTP(3-) + ADP in the intracellular. ATP:CDP phosphotransferase (EC 2.7.4.3, 2.7.4.6), encoded by Thet_0706 or MetaCyc_GHR1_734_MONOMER. KEGG R00570.
- CDP + ADP <=> ATP + CMP in the intracellular. ATP:CMP phosphotransferase (EC 2.7.4.14, 2.7.4.25, 2.7.4.3), encoded by Thet_1296 or MetaCyc_GHR1_1339_MONOMER. KEGG R00512.
- H(+) + pseudouridine 5'-phosphate(2-) + ADP <=> ATP + pseudouridine in the intracellular. ATP:pseudouridine 5'-phosphotransferase (EC 2.7.1.83), encoded by Thet_0300. KEGG R03315.
- H2O + 2',3'-cyclic UMP <=> H(+) + 3'-UMP in the intracellular. 2',3'-Cyclic UMP 3'-nucleotidohydrolase (EC 3.1.4.16), encoded by Thet_0314. KEGG R03538.
- H2O + 2',3'-cyclic CMP <=> H(+) + 3'-CMP in the intracellular. 2',3'-Cyclic CMP 3'-nucleotidohydrolase (EC 3.1.4.16), encoded by Thet_0314. KEGG R03929.